One subsystem of Path2Models BMID000000142315, a genome-scale metabolic model of Geobacter sulfurreducens (strain DL-1 / KN400): 3 reactions and 4 genes.
The model assigns no subsystems; reactions are grouped by the KEGG pathway of their KEGG reaction, so a group may be only a fragment of its pathway. Arrows are two-way because the pipeline did not curate directions.

reaction | equation | compartment | EC | gene rule | PMID
reduced ferredoxin:acetylene oxidoreductase (ATP-hydrolysing) | 2 H(+) + reduced ferredoxin + H2O + ATP + acetylene <-> oxidized ferredoxin + ADP + phosphate + ethene | intracellular | 1.18.6.1 | KN400_2758 or KN400_2759 or KN400_2760 | -
trans-3-Chloro-2-propene-1-ol:NAD+ oxidoreductase | H(+) + NADH(2-) + trans-3-Chloroallyl aldehyde <-> 3-chloroprop-2-en-1-ol + NAD(+) | intracellular | 1.1.1.1 | KN400_0551 | -
cis-3-chloro-2-propene-1-ol:NAD+ oxidoreductase | H(+) + NADH(2-) + cis-3-Chloroallyl aldehyde <-> cis-3-chloroprop-2-en-1-ol + NAD(+) | intracellular | 1.1.1.1 | KN400_0551 | -

Subsystem: Chloroalkane and chloroalkene degradation